A KEGG organism pathway
Organism: Enterococcus faecalis 62 (Prokaryotes > Bacteria > Bacilli > Enterococcus)
Projected from a reference pathway through KEGG orthologs, so not all of it need apply to this organism.

Reaction sequence 1
1. Ascorbate => L-Ascorbate 6-phosphate. Protein N(pi)-phospho-L-histidine + Ascorbate <=> Protein histidine + L-Ascorbate 6-phosphate (R07671, EC 2.7.1.194). Catalysed by ascorbate PTS system EIIA or EIIAB component: EF62_0951, EF62_1577; ascorbate PTS system EIIB component: EF62_0052, EF62_0952, EF62_1579; ascorbate PTS system EIIC component: EF62_0051, EF62_1578.
2. L-Ascorbate 6-phosphate => 3-Dehydro-L-gulonate 6-phosphate. L-Ascorbate 6-phosphate + H2O <=> 3-Dehydro-L-gulonate 6-phosphate (R07677, EC 3.1.1.-). Catalysed by L-ascorbate 6-phosphate lactonase: EF62_1576.
3. 3-Dehydro-L-gulonate 6-phosphate => L-Xylulose 5-phosphate. 3-Dehydro-L-gulonate 6-phosphate + H+ <=> L-Xylulose 5-phosphate + CO2 (R07125, EC 4.1.1.85). Catalysed by 3-dehydro-L-gulonate-6-phosphate decarboxylase: EF62_1580.
4. L-Xylulose 5-phosphate => L-Ribulose 5-phosphate. L-Ribulose 5-phosphate <=> L-Xylulose 5-phosphate (R03244, EC 5.1.3.22). Catalysed by L-ribulose-5-phosphate 3-epimerase: EF62_1581.
5. L-Ribulose 5-phosphate <=> D-Xylulose 5-phosphate (R05850, EC 5.1.3.4). Catalysed by L-ribulose-5-phosphate 4-epimerase: EF62_1582.

Further reactions
- D-Glucuronolactone <=> D-Glucarate. D-Glucuronolactone + NAD+ + 2 H2O <=> D-Glucarate + NADH + H+ (R02957, EC 1.2.1.3). Catalysed by aldehyde dehydrogenase (NAD+): EF62_0622.
- 2,5-Dioxopentanoate <=> 2-Oxoglutarate. 2,5-Dioxopentanoate + NADP+ + H2O <=> 2-Oxoglutarate + NADPH + H+ (R00264, EC 1.2.1.3). Catalysed by aldehyde dehydrogenase (NAD+): EF62_0622.

Name of this pathway: Ascorbate and aldarate metabolism - Enterococcus faecalis 62
KEGG pathway efl00053
Class: Metabolism > Carbohydrate metabolism

Modules complete in this genome
- Ascorbate degradation, ascorbate => D-xylulose-5P (M00550)
